Pathway: Degradation of aromatic compounds - Mycolicibacter sinensis
KEGG pathway mjd01220
Organism: Mycolicibacter sinensis (Prokaryotes > Bacteria > Actinomycetota > Mycolicibacter)
Derived from the reference map by orthology, which does not show that the pathway is active here.
Class: Pathway map

Microorganisms are known to be capable of degrading diverse chemical substances including man-made chemicals in the environment that are mostly aromatic compounds. This diagram illustrates combination patterns of reaction modules for biodegradation of aromatic compounds, consisting of three main types of ring dihydroxylation modules, followed by meta- or ortho-cleavage modules, together with an optional preprocessing module for converting methyl group to carboxyl group on the aromatic ring.

[Trans-cinnamate degradation, trans-cinnamate => acetyl-CoA (module M00545, complete in this genome)]
Step 1: trans-Cinnamate => cis-3-(3-Carboxyethenyl)-3,5-cyclohexadiene-1,2-diol. trans-Cinnamate + Oxygen + NADH + H+ <=> cis-3-(3-Carboxyethenyl)-3,5-cyclohexadiene-1,2-diol + NAD+ (R06783, EC 1.14.12.19). Catalysed by 3-phenylpropionate/trans-cinnamate dioxygenase ferredoxin reductase component: JDM601_1956, JDM601_4002.
Step 2: cis-3-(3-Carboxyethenyl)-3,5-cyclohexadiene-1,2-diol => trans-2,3-Dihydroxycinnamate. Reaction R06785. No gene is listed for this step.
Step 3: From the substrate of step 1: trans-Cinnamate => trans-3-Hydroxycinnamate. Reaction R06781. No gene is listed for this step.
Step 4: trans-3-Hydroxycinnamate => trans-2,3-Dihydroxycinnamate. trans-3-Hydroxycinnamate + Oxygen + NADH + H+ <=> trans-2,3-Dihydroxycinnamate + H2O + NAD+ (R06787, EC 1.14.13.127). Catalysed by 3-(3-hydroxy-phenyl)propionate hydroxylase: JDM601_1131, JDM601_3458.
Step 5: trans-2,3-Dihydroxycinnamate => 2-Hydroxy-6-ketononatrienedioate. trans-2,3-Dihydroxycinnamate + Oxygen <=> 2-Hydroxy-6-ketononatrienedioate (R06788, EC 1.13.11.16). Catalysed by 2,3-dihydroxyphenylpropionate 1,2-dioxygenase: mhpB (JDM601_3457).
Step 6: 2-Hydroxy-6-ketononatrienedioate => 2-Hydroxy-2,4-pentadienoate. 2-Hydroxy-6-ketononatrienedioate + H2O <=> 2-Hydroxy-2,4-pentadienoate + Fumarate (R06789, EC 3.7.1.14). Catalysed by 2-hydroxy-6-oxonona-2,4-dienedioate hydrolase: bphD_1 (JDM601_3459), JDM601_3489.
Step 7: 2-Hydroxy-2,4-pentadienoate => 4-Hydroxy-2-oxopentanoate. 2-Hydroxy-2,4-pentadienoate + H2O <=> 4-Hydroxy-2-oxopentanoate (R02601, EC 4.2.1.80). Catalysed by 2-keto-4-pentenoate hydratase: JDM601_3681.
Step 8: 4-Hydroxy-2-oxopentanoate => Acetaldehyde. Acetaldehyde + Pyruvate <=> 4-Hydroxy-2-oxopentanoate (R00750, EC 4.1.3.39). Catalysed by 4-hydroxy 2-oxovalerate aldolase: JDM601_3679.
Step 9: Acetaldehyde => Acetyl-CoA. Acetaldehyde + CoA + NAD+ <=> Acetyl-CoA + NADH + H+ (R00228, EC 1.2.1.10). Catalysed by acetaldehyde dehydrogenase: mhpF_1 (JDM601_3680).

[Further reactions]
  E-Phenylitaconyl-CoA => (2S)-[(R)-Hydroxy(phenyl)methyl]succinyl-CoA. E-Phenylitaconyl-CoA + H2O <=> (2S)-[(R)-Hydroxy(phenyl)methyl]succinyl-CoA (R05599, EC 4.2.1.180). Catalysed by (E)-benzylidenesuccinyl-CoA hydratase: echA16_1 (JDM601_3786).
  2-Oxo-2,3-dihydrofuran-5-acetate => 3-Oxoadipate. 2-Oxo-2,3-dihydrofuran-5-acetate + H2O <=> 3-Oxoadipate (R02991, EC 3.1.1.24). Catalysed by 3-oxoadipate enol-lactonase / 4-carboxymuconolactone decarboxylase: pip (JDM601_2716).
  2-Hydroxycyclohexane-1-carbonyl-CoA => 2-Oxocyclohexane-1-carbonyl-CoA. 2-Hydroxycyclohexane-1-carbonyl-CoA + NAD+ <=> 2-Oxocyclohexane-1-carbonyl-CoA + NADH + H+ (R05582, EC 1.1.1.-). Catalysed by 2-hydroxycyclohexanecarboxyl-CoA dehydrogenase: JDM601_2942, JDM601_3480, JDM601_3557.
  Succinate + 2-Hydroxy-2,4-pentadienoate => 2-Hydroxy-6-oxonona-2,4-diene-1,9-dioate. 2-Hydroxy-2,4-pentadienoate + Succinate <=> 2-Hydroxy-6-oxonona-2,4-diene-1,9-dioate + H2O (R02603, EC 3.7.1.14). Catalysed by 2-hydroxy-6-oxonona-2,4-dienedioate hydrolase: bphD_1, JDM601_3489.
  3,4-Dihydroxybenzoate => 3-Carboxy-cis,cis-muconate. 3,4-Dihydroxybenzoate + Oxygen <=> 3-Carboxy-cis,cis-muconate (R01631, EC 1.13.11.3). Catalysed by protocatechuate 3,4-dioxygenase, alpha subunit: JDM601_2714; protocatechuate 3,4-dioxygenase, beta subunit: JDM601_2713.
  3-Carboxy-cis,cis-muconate => 2-Carboxy-2,5-dihydro-5-oxofuran-2-acetate. 2-Carboxy-2,5-dihydro-5-oxofuran-2-acetate <=> 3-Carboxy-cis,cis-muconate (R03307, EC 5.5.1.2). Catalysed by 3-carboxy-cis,cis-muconate cycloisomerase: JDM601_2715.
  2-Carboxy-2,5-dihydro-5-oxofuran-2-acetate => 2-Oxo-2,3-dihydrofuran-5-acetate. 2-Carboxy-2,5-dihydro-5-oxofuran-2-acetate <=> 2-Oxo-2,3-dihydrofuran-5-acetate + CO2 (R03470, EC 4.1.1.44). Catalysed by 4-carboxymuconolactone decarboxylase: JDM601_0414, JDM601_3232, JDM601_3387, JDM601_3502, JDM601_3597; 3-oxoadipate enol-lactonase / 4-carboxymuconolactone decarboxylase: pip.
  Cyclohexanone => epsilon-Caprolactone. Cyclohexanone + Oxygen + NADPH + H+ <=> epsilon-Caprolactone + NADP+ + H2O (R02231, EC 1.14.13.22). Catalysed by cyclohexanone monooxygenase: JDM601_0116, JDM601_3522.
  3,4-Dihydroxy-9,10-secoandrosta-1,3,5(10)-triene-9,17-dione => 3-Hydroxy-5,9,17-trioxo-4,5:9,10-disecoandrosta-1(10),2-dien-4-oate. 3,4-Dihydroxy-9,10-secoandrosta-1,3,5(10)-triene-9,17-dione + Oxygen <=> 3-Hydroxy-5,9,17-trioxo-4,5:9,10-disecoandrosta-1(10),2-dien-4-oate (R04597, EC 1.13.11.25). Catalysed by 3,4-dihydroxy-9,10-secoandrosta-1,3,5(10)-triene-9,17-dione 4,5-dioxygenase: bphC (JDM601_3853), bphC (JDM601_4250).
  3-Hydroxy-5,9,17-trioxo-4,5:9,10-disecoandrosta-1(10),2-dien-4-oate => 3-[(3aS,4S,7aS)-7a-Methyl-1,5-dioxo-octahydro-1H-inden-4-yl]propanoate. 3-Hydroxy-5,9,17-trioxo-4,5:9,10-disecoandrosta-1(10),2-dien-4-oate + H2O <=> 3-[(3aS,4S,7aS)-7a-Methyl-1,5-dioxo-octahydro-1H-inden-4-yl]propanoate + (2Z,4Z)-2-Hydroxyhexa-2,4-dienoate (R09883, EC 3.7.1.17). Catalysed by 4,5:9,10-diseco-3-hydroxy-5,9,17-trioxoandrosta-1(10),2-diene-4-oate hydrolase: JDM601_1132.
  3-(3-Hydroxyphenyl)propanoic acid => 3-(2,3-Dihydroxyphenyl)propanoate. 3-(3-Hydroxyphenyl)propanoic acid + Oxygen + NADH + H+ <=> 3-(2,3-Dihydroxyphenyl)propanoate + H2O + NAD+ (R06786, EC 1.14.13.127). Catalysed by 3-(3-hydroxy-phenyl)propionate hydroxylase: JDM601_1131, JDM601_3458.
  3-(2,3-Dihydroxyphenyl)propanoate => 2-Hydroxy-6-oxonona-2,4-diene-1,9-dioate. 3-(2,3-Dihydroxyphenyl)propanoate + Oxygen <=> 2-Hydroxy-6-oxonona-2,4-diene-1,9-dioate (R04376, EC 1.13.11.16). Catalysed by 2,3-dihydroxyphenylpropionate 1,2-dioxygenase: mhpB.
  Phenylpropanoate => cis-3-(Carboxy-ethyl)-3,5-cyclo-hexadiene-1,2-diol. Phenylpropanoate + Oxygen + NADH + H+ <=> cis-3-(Carboxy-ethyl)-3,5-cyclo-hexadiene-1,2-diol + NAD+ (R06782, EC 1.14.12.19). Catalysed by 3-phenylpropionate/trans-cinnamate dioxygenase ferredoxin reductase component: JDM601_1956, JDM601_4002.
  1-Hydroxymethylnaphthalene => 1-Naphthaldehyde. 1-Hydroxymethylnaphthalene + NAD+ <=> 1-Naphthaldehyde + NADH + H+ (R06917, EC 1.1.1.1). Catalysed by S-(hydroxymethyl)glutathione dehydrogenase / alcohol dehydrogenase: adhB (JDM601_0149), adhB (JDM601_3610); alcohol dehydrogenase, propanol-preferring: adhA (JDM601_1950).
  (2-Naphthyl)methanol => 2-Naphthaldehyde. (2-Naphthyl)methanol + NAD+ <=> 2-Naphthaldehyde + NADH + H+ (R06927, EC 1.1.1.1). Catalysed by S-(hydroxymethyl)glutathione dehydrogenase / alcohol dehydrogenase: adhB; alcohol dehydrogenase, propanol-preferring: adhA.

[Modules complete in this genome]
  Trans-cinnamate degradation, trans-cinnamate => acetyl-CoA (M00545)
